Pantothenate and CoA biosynthesis in Mycoplasma gallisepticum NC96_1596-4-2P
Subsystem of Path2Models BMID000000142689, a genome-scale metabolic model of Mycoplasma gallisepticum NC96_1596-4-2P. It holds 2 reactions and 2 genes.
The model assigns no subsystems; reactions are grouped by the KEGG pathway of their KEGG reaction, so a group may be only a fragment of its pathway. Arrows are two-way because the pipeline did not curate directions.

- H(+) + CoA + ADP ⇌ ATP + 3'-dephospho-CoA(2-) in the intracellular. ATP:dephospho-CoA 3'-phosphotransferase (EC 2.7.1.24), encoded by HFMG96NCA_1985.
- CoA + apo-[acyl-carrier protein] ⇌ adenosine 3',5'-bisphosphate + holo-[acyl-carrier protein] in the intracellular. CoA:apo-[acyl-carrier-protein] pantetheinephosphotransferase (EC 2.7.8.-, 2.7.8.7), encoded by HFMG96NCA_3219.